One subsystem of KBase model GCF_000019525.1, a genome-scale metabolic model of Shewanella woodyi ATCC 51908: 3 reactions and 8 genes.
The model file names no subsystems; reactions are grouped by the subsystem or pathway that their identifiers have in BiGG, VMH, KEGG or MetaCyc, so a group may be only a fragment of its pathway.

1. ATP:glycerol 3-phosphotransferase, EC 2.7.1.30
   ATP + Glycerol ⇌ ADP + H+ + Glycerol-3-phosphate  (cytosol)
   Genes: SWOO_RS23315

2. Glycerol:NAD+ oxidoreductase, EC 1.1.1.-, 1.1.1.1, 1.1.1.21
   NAD + Glycerol ⇌ NADH + H+ + D-Glyceraldehyde  (cytosol)
   Genes: SWOO_RS10760 and SWOO_RS11195 and SWOO_RS11485 and SWOO_RS06930

3. D-Glyceraldehyde:NAD+ oxidoreductase, EC 1.2.1.3
   H2O + NAD + D-Glyceraldehyde → NADH + 2 H+ + Glycerate  (cytosol)
   Genes: SWOO_RS11550 and SWOO_RS20845 and SWOO_RS10755

Genes: SWOO_RS23315, SWOO_RS10760, SWOO_RS11195, SWOO_RS11485, SWOO_RS06930, SWOO_RS11550, SWOO_RS20845, SWOO_RS10755

Subsystem: Glycerolipid metabolism